Arginine biosynthesis - Candidatus Karelsulcia muelleri GWSS
KEGG pathway smg00220
Organism: Candidatus Karelsulcia muelleri GWSS (Prokaryotes > Bacteria > Bacteroidota > Karelsulcia)
Derived from the reference map by orthology, which does not show that the pathway is active here.
Class: Metabolism > Amino acid metabolism

Arginine biosynthesis, glutamate => acetylcitrulline => arginine (module M00845, partly present):
1) L-Glutamate => N-Acetyl-L-glutamate. Reaction R00259. No gene is listed for this step.
2) N-Acetyl-L-glutamate => N-Acetyl-L-glutamate 5-phosphate. ATP + N-Acetyl-L-glutamate <=> ADP + N-Acetyl-L-glutamate 5-phosphate (R02649, EC 2.7.2.8). Catalysed by acetylglutamate kinase: argB (SMGWSS_115).
3) N-Acetyl-L-glutamate 5-phosphate => N-Acetyl-L-glutamate 5-semialdehyde. N-Acetyl-L-glutamate 5-semialdehyde + Orthophosphate + NADP+ <=> N-Acetyl-L-glutamate 5-phosphate + NADPH + H+ (R03443, EC 1.2.1.38). Catalysed by N-acetyl-gamma-glutamyl-phosphate reductase: argC (SMGWSS_110).
4) N-Acetyl-L-glutamate 5-semialdehyde => N-Acetylornithine. N-Acetylornithine + 2-Oxoglutarate <=> N-Acetyl-L-glutamate 5-semialdehyde + L-Glutamate (R02283, EC 2.6.1.11). Catalysed by acetylornithine/N-succinyldiaminopimelate aminotransferase: argD (SMGWSS_111).
5) N-Acetylornithine + Carbamoyl phosphate => N-Acetyl-L-citrulline. Reaction R07245. No gene is listed for this step.
6) N-Acetyl-L-citrulline => L-Citrulline. N-Acetyl-L-citrulline + H2O <=> Acetate + L-Citrulline (R09107, EC 3.5.1.16). Catalysed by acetylornithine deacetylase: SMGWSS_116.
7) L-Citrulline + L-Aspartate => N-(L-Arginino)succinate. ATP + L-Citrulline + L-Aspartate <=> AMP + Diphosphate + N-(L-Arginino)succinate (R01954, EC 6.3.4.5). Catalysed by argininosuccinate synthase: SMGWSS_109.
8) N-(L-Arginino)succinate => L-Arginine + Fumarate. N-(L-Arginino)succinate <=> Fumarate + L-Arginine (R01086, EC 4.3.2.1). Catalysed by argininosuccinate lyase: argH (SMGWSS_252).

Further reactions:
  N-Acetylornithine => L-Ornithine. N-Acetylornithine + H2O <=> Acetate + L-Ornithine (R00669, EC 3.5.1.16). Catalysed by acetylornithine deacetylase: SMGWSS_116.
  2-Oxoglutarate => L-Glutamate. L-Aspartate + 2-Oxoglutarate <=> Oxaloacetate + L-Glutamate (R00355, EC 2.6.1.1). Catalysed by aspartate aminotransferase: aspC (SMGWSS_210).
